360106.6 (emmamglass/PATHGENN): Nicotinate and nicotinamide metabolism
Organism: Campylobacter fetus subsp. fetus 82-40
14 reactions and 14 genes.
The model file names no subsystems; reactions are grouped by the subsystem or pathway that their identifiers have in BiGG, VMH, KEGG or MetaCyc, so a group may be only a fragment of its pathway.
Identifiers like nah:F5544_28270 are KEGG genes, often of other species, which seem to stand in for this genome's matching genes.

- H2O + NAD => AMP + 2 H+ + Nicotinamide ribonucleotide in the cytosol. NAD diphosphatase (EC 3.6.1.22, 3.6.1.9), encoded by nah:F5544_28270.
- H2O + Nicotinamide ribonucleotide <=> N-Ribosylnicotinamide + Phosphate in the cytosol. Nicotinamide ribonucleotide phosphohydrolase (EC 3.1.3.5), encoded by cff:CFF8240_0325 or mdv:C5Q96_06450 or cff:CFF8240_1753.
- H2O + Nicotinamide ribonucleotide <=> NH3 + Nicotinate ribonucleotide in the cytosol. Nicotinamide-D-ribonucleotide amidohydrolase (EC 3.5.1.42), encoded by cff:CFF8240_0608.
- Deamido-NAD + H2O <=> Nicotinate ribonucleotide + AMP + 2 H+ in the cytosol. Deamino-NAD+ nucleotidohydrolase (EC 3.6.1.22, 3.6.1.9), encoded by nah:F5544_28270.
- H2O + Nicotinate ribonucleotide => Nicotinate D-ribonucleoside + Phosphate in the cytosol. Nicotinate D-ribonucleotide phosphohydrolase (EC 3.1.3.5), encoded by cff:CFF8240_0325 or mdv:C5Q96_06450 or cff:CFF8240_1753.
- ATP + Nicotinate ribonucleotide => PPi + Deamido-NAD in the cytosol. Atp:Nicotinamide-Nucleotide Adenylyltransferase, Nucleus (EC 2.7.7.1, 2.7.7.18), encoded by chyo:CHH_0329 or cff:CFF8240_1430.
- ATP + NH3 + Deamido-NAD => NAD + PPi + AMP + 2 H+ in the cytosol. Nad(+) Synthetase (EC 6.3.1.5, 6.3.5.1), encoded by cff:CFF8240_1078.
- H2O + ATP + L-Glutamine + Deamido-NAD => NAD + PPi + AMP + L-Glutamate + 2 H+ in the cytosol. Nad(+) Synthase (Glutamine-Hydrolysing) (EC 6.3.5.1), encoded by hme:HFX_6167.
- PPi + Nicotinate ribonucleotide <=> Niacin + PRPP in the cytosol. Nicotinate Phosphoribosyltransferase (EC 2.4.2.11), encoded by aaxa:NCTC10138_01451.
- Nicotinamide + PRPP => Nicotinamide ribonucleotide + PPi in the cytosol. Nicotinamide-D-Ribonucleotide:Diphosphate Phospho-Alpha-D-Ribosyltransferase (EC 2.4.2.12), encoded by cff:CFF8240_0022.
- ATP + Nicotinamide ribonucleotide <=> NAD + PPi in the cytosol. Atp:Nicotinamide-Nucleotide Adenylyltransferase, Nucleus (EC 2.7.7.1, 2.7.7.18), encoded by chyo:CHH_0329 or cff:CFF8240_1430.
- H2O + Nicotinamide ribonucleotide <=> H+ + Nicotinamide + alpha-D-Ribose 5-phosphate in the cytosol. Nicotinamide D-Ribonucleotide Phosphoribohydrolase (EC 3.2.2.14), no gene assigned.
- Iminoaspartate + Glycerone-phosphate => 2 H2O + Phosphate + H+ + Quinolinate in the cytosol. Quinolinate Synthase (EC 2.5.1.72), encoded by saga:M5M_19155 or cff:CFF8240_0757.
- ATP + NAD <=> NADP + ADP + H+ in the cytosol. Rxnbwi-19.X (EC 2.7.1.23), encoded by cff:CFF8240_1195.

Genes: cff:CFF8240_0022, nah:F5544_28270, cff:CFF8240_0325, mdv:C5Q96_06450, cff:CFF8240_1753, cff:CFF8240_0608, chyo:CHH_0329, cff:CFF8240_1430, cff:CFF8240_1078, aaxa:NCTC10138_01451, saga:M5M_19155, cff:CFF8240_0757, cff:CFF8240_1195, hme:HFX_6167